# Cardiolipin Biosynthesis CL(16:1(9Z)/18:1(11Z)/18:2(9Z,12Z)/18:2(9Z,12Z)) (SMP0069116, PW070129)

Organism: Mus musculus
Category: Metabolite Pathway / Metabolic
Propagated by homology from SMP0027667

## Description
Cardiolipin (CL) is an important component of the inner mitochondrial membrane where it constitutes about 20% of the total lipid composition. It is essential for the optimal function of numerous enzymes that are involved in mitochondrial energy metabolism (Wikipedia). Cardiolipin biosynthesis occurs mainly in the mitochondria, but there also exists an alternative synthesis route for CDP-diacylglycerol that takes place in the endoplasmic reticulum. This second route may supplement this pathway. All membrane-localized enzymes are coloured dark green in the image. First, dihydroxyacetone phosphate (or glycerone phosphate) from glycolysis is used by the cytosolic enzyme glycerol-3-phosphate dehydrogenase [NAD(+)] to synthesize sn-glycerol 3-phosphate. Second, the mitochondrial outer membrane enzyme glycerol-3-phosphate acyltransferase esterifies an acyl-group to the sn-1 position of sn-glycerol 3-phosphate to form 1-acyl-sn-glycerol 3-phosphate (lysophosphatidic acid or LPA). Third, the enzyme 1-acyl-sn-glycerol-3-phosphate acyltransferase converts LPA into phosphatidic acid (PA or 1,2-diacyl-sn-glycerol 3-phosphate) by esterifying an acyl-group to the sn-2 position of the glycerol backbone. PA is then transferred to the inner mitochondrial membrane to continue cardiolipin synthesis. Fourth, magnesium-dependent phosphatidate cytidylyltransferase catalyzes the conversion of PA into CDP-diacylglycerol. Fifth, CDP-diacylglycerol--glycerol-3-phosphate 3-phosphatidyltransferase synthesizes phosphatidylglycerophosphate (PGP). Sixth, phosphatidylglycerophosphatase and protein-tyrosine phosphatase dephosphorylates PGP to form phosphatidylglycerol (PG). Last, cardiolipin synthase catalyzes the synthesis of cardiolipin by transferring a phosphatidyl group from a second CDP-diacylglycerol to PG. It requires a divalent metal cation cofactor.

## Reactions
1. NADH + Dihydroxyacetone phosphate + Hydrogen Ion => NAD + Glycerol 3-phosphate; catalyst: Glycerol-3-phosphate dehydrogenase [NAD(+)], cytoplasmic (Gpd1)
2. Palmitoleyl-CoA + Glycerol 3-phosphate => Coenzyme A + LPA(16:1(9Z)/0:0); catalyst: Glycerol-3-phosphate acyltransferase 1, mitochondrial (Gpam)
3. LPA(16:1(9Z)/0:0) + cis-Vaccenoyl-CoA => Coenzyme A + PA(16:1(9Z)/18:1(11Z)); catalyst: 1-acyl-sn-glycerol-3-phosphate acyltransferase epsilon (Agpat5)
4. Transport: PA(16:1(9Z)/18:1(11Z)) [Mitochondrial Outer Membrane] => PA(16:1(9Z)/18:1(11Z)) [Mitochondrial Inner Membrane]
5. PA(16:1(9Z)/18:1(11Z)) + Cytidine triphosphate => CDP-DG(16:1(9Z)/18:1(11Z)) + Pyrophosphate; catalyst: Phosphatidate cytidylyltransferase 2 (Cds2); EC 2.7.7.41
6. CDP-DG(16:1(9Z)/18:1(11Z)) + Glycerol 3-phosphate => Cytidine monophosphate + PGP(16:1(9Z)/18:1(11Z)); catalyst: CDP-diacylglycerol--glycerol-3-phosphate 3-phosphatidyltransferase, mitochondrial (Pgs1); EC 2.7.8.5
7. Water + PGP(16:1(9Z)/18:1(11Z)) => PG(16:1(9Z)/18:1(11Z)) + Phosphate; catalyst: Phosphatidylglycerophosphatase and protein-tyrosine phosphatase 1 (Ptpmt1)
8. CDP-DG(18:2(9Z,12Z)/18:2(9Z,12Z)) + PG(16:1(9Z)/18:1(11Z)) => Cytidine monophosphate + CL(16:1(9Z)/18:1(11Z)/18:2(9Z,12Z)/18:2(9Z,12Z)); catalyst: Cardiolipin synthase (CMP-forming) (Crls1)

## Linked pathways
Glycolysis via Dihydroxyacetone phosphate

## Proteins
Glycerol-3-phosphate acyltransferase 1, mitochondrial (Gpam, Q61586); Phosphatidylglycerophosphatase and protein-tyrosine phosphatase 1 (Ptpmt1, Q66GT5); CDP-diacylglycerol--glycerol-3-phosphate 3-phosphatidyltransferase, mitochondrial (Pgs1, Q8BHF7); Phosphatidate cytidylyltransferase 2 (Cds2, Q99L43); 1-acyl-sn-glycerol-3-phosphate acyltransferase epsilon (Agpat5, Q9D1E8); Cardiolipin synthase (CMP-forming) (Crls1, Q80ZM8); Glycerol-3-phosphate dehydrogenase [NAD(+)], cytoplasmic (Gpd1, P13707)

## Metabolites
CDP-DG(16:1(9Z)/18:1(11Z)); CDP-DG(18:2(9Z,12Z)/18:2(9Z,12Z)); CL(16:1(9Z)/18:1(11Z)/18:2(9Z,12Z)/18:2(9Z,12Z)); Coenzyme A; Cytidine monophosphate; Cytidine triphosphate; Dihydroxyacetone phosphate; Glycerol 3-phosphate; Hydrogen Ion; LPA(16:1(9Z)/0:0); NAD; NADH; PA(16:1(9Z)/18:1(11Z)); PG(16:1(9Z)/18:1(11Z)); PGP(16:1(9Z)/18:1(11Z)); Palmitoleyl-CoA; Phosphate; Pyrophosphate; Water; cis-Vaccenoyl-CoA